Pathway: Biosynthesis of secondary metabolites - Shewanella cyperi (part 1 of 2)
KEGG pathway scyp01110
Organism: Shewanella cyperi (Prokaryotes > Bacteria > other Gammaproteobacteria > Shewanella)
Genes are placed on KEGG's reference pathway by orthology. The organism may not use every step.
Only part of this genome's gene assignments is listed here.
Class: Pathway map

## Heme biosynthesis, plants and bacteria, glutamate => heme (module M00121, complete in this genome)
1. L-Glutamate <=> L-Glutamyl-tRNA(Glu). tRNA(Glu) + L-Glutamate + ATP <=> L-Glutamyl-tRNA(Glu) + Diphosphate + AMP (R05578, EC 6.1.1.17). Catalysed by glutamyl-tRNA synthetase: gltX (JYB88_11460).
2. L-Glutamyl-tRNA(Glu) <=> (S)-4-Amino-5-oxopentanoate. L-Glutamyl-tRNA(Glu) + NADPH + H+ <=> (S)-4-Amino-5-oxopentanoate + tRNA(Glu) + NADP+ (R04109, EC 1.2.1.70). Catalysed by glutamyl-tRNA reductase: hemA (JYB88_13095).
3. (S)-4-Amino-5-oxopentanoate <=> 5-Aminolevulinate. 5-Aminolevulinate <=> (S)-4-Amino-5-oxopentanoate (R02272, EC 5.4.3.8). Catalysed by glutamate-1-semialdehyde 2,1-aminomutase: hemL (JYB88_03795).
4. 5-Aminolevulinate <=> Porphobilinogen. 2 5-Aminolevulinate <=> Porphobilinogen + 2 H2O (R00036, EC 4.2.1.24). Catalysed by porphobilinogen synthase: hemB (JYB88_16275).
5. Porphobilinogen <=> Hydroxymethylbilane. 4 Porphobilinogen + H2O <=> Hydroxymethylbilane + 4 Ammonia (R00084, EC 2.5.1.61). Catalysed by hydroxymethylbilane synthase: hemC (JYB88_16485).
6. Hydroxymethylbilane <=> Uroporphyrinogen III. Hydroxymethylbilane <=> Uroporphyrinogen III + H2O (R03165, EC 4.2.1.75). Catalysed by uroporphyrinogen-III synthase: JYB88_16490.
7. Uroporphyrinogen III <=> Coproporphyrinogen III. Uroporphyrinogen III <=> Coproporphyrinogen III + 4 CO2 (R03197, EC 4.1.1.37). Catalysed by uroporphyrinogen decarboxylase: hemE (JYB88_16320).
8. Coproporphyrinogen III <=> Protoporphyrinogen IX. Coproporphyrinogen III + Oxygen <=> Protoporphyrinogen IX + 2 CO2 + 2 H2O (R03220, EC 1.3.3.3). Catalysed by coproporphyrinogen III oxidase: hemF (JYB88_00170). Alternatively: Coproporphyrinogen III + 2 S-Adenosyl-L-methionine <=> Protoporphyrinogen IX + 2 CO2 + 2 L-Methionine + 2 5'-Deoxyadenosine (R06895, EC 1.3.98.3). Catalysed by oxygen-independent coproporphyrinogen III oxidase: hemN (JYB88_00435).
9. Protoporphyrinogen IX <=> Protoporphyrin. Protoporphyrinogen IX + 3 Quinone <=> Protoporphyrin + 3 Hydroquinone (R09489, EC 1.3.5.3). Catalysed by menaquinone-dependent protoporphyrinogen oxidase: hemG (JYB88_00105).
10. Protoporphyrin <=> Heme. Reaction R00310.

## Valine/isoleucine biosynthesis, pyruvate => valine / 2-oxobutanoate => isoleucine (module M00019, complete in this genome)
1. Pyruvate <=> (S)-2-Acetolactate. (S)-2-Acetolactate + CO2 <=> 2 Pyruvate (R00226, EC 2.2.1.6). Catalysed by acetolactate synthase I/II/III large subunit: JYB88_07450; acetolactate synthase I/III small subunit: ilvN (JYB88_07445); acetolactate synthase II small subunit: ilvM (JYB88_16645).
2. (S)-2-Acetolactate <=> 3-Hydroxy-3-methyl-2-oxobutanoic acid (R05071, EC 1.1.1.86). Catalysed by ketol-acid reductoisomerase: ilvC (JYB88_16655).
3. 3-Hydroxy-3-methyl-2-oxobutanoic acid <=> (R)-2,3-Dihydroxy-3-methylbutanoate. (R)-2,3-Dihydroxy-3-methylbutanoate + NADP+ <=> 3-Hydroxy-3-methyl-2-oxobutanoic acid + NADPH + H+ (R04440, EC 1.1.1.86). Catalysed by ketol-acid reductoisomerase: ilvC.
* Alternative to steps 2-3: (S)-2-Acetolactate => (R)-2,3-Dihydroxy-3-methylbutanoate. (R)-2,3-Dihydroxy-3-methylbutanoate + NADP+ <=> (S)-2-Acetolactate + NADPH + H+ (R04439, EC 1.1.1.86). Catalysed by ketol-acid reductoisomerase: ilvC.
4. (R)-2,3-Dihydroxy-3-methylbutanoate <=> 3-Methyl-2-oxobutanoic acid. (R)-2,3-Dihydroxy-3-methylbutanoate <=> 3-Methyl-2-oxobutanoic acid + H2O (R04441, EC 4.2.1.9). Catalysed by dihydroxy-acid dehydratase: ilvD (JYB88_16640).
5. 3-Methyl-2-oxobutanoic acid <=> L-Valine. Reaction R01214.
6. New starting compound: 2-Oxobutanoate <=> (S)-2-Aceto-2-hydroxybutanoate. Pyruvate + 2-Oxobutanoate <=> (S)-2-Aceto-2-hydroxybutanoate + CO2 (R08648, EC 2.2.1.6). Catalysed by acetolactate synthase I/II/III large subunit: JYB88_07450; acetolactate synthase I/III small subunit: ilvN; acetolactate synthase II small subunit: ilvM.
7. (S)-2-Aceto-2-hydroxybutanoate <=> (R)-3-Hydroxy-3-methyl-2-oxopentanoate (R05069, EC 1.1.1.86). Catalysed by ketol-acid reductoisomerase: ilvC.
8. (R)-3-Hydroxy-3-methyl-2-oxopentanoate <=> (R)-2,3-Dihydroxy-3-methylpentanoate. (R)-2,3-Dihydroxy-3-methylpentanoate + NADP+ <=> (R)-3-Hydroxy-3-methyl-2-oxopentanoate + NADPH + H+ (R05068, EC 1.1.1.86). Catalysed by ketol-acid reductoisomerase: ilvC.
9. (R)-2,3-Dihydroxy-3-methylpentanoate <=> (S)-3-Methyl-2-oxopentanoic acid. (R)-2,3-Dihydroxy-3-methylpentanoate <=> (S)-3-Methyl-2-oxopentanoic acid + H2O (R05070, EC 4.2.1.9). Catalysed by dihydroxy-acid dehydratase: ilvD.
10. (S)-3-Methyl-2-oxopentanoic acid <=> L-Isoleucine. Reaction R02199.

## Histidine biosynthesis, PRPP => histidine (module M00026, complete in this genome)
1. 5-Phospho-alpha-D-ribose 1-diphosphate <=> 1-(5-Phospho-D-ribosyl)-ATP. 1-(5-Phospho-D-ribosyl)-ATP + Diphosphate <=> ATP + 5-Phospho-alpha-D-ribose 1-diphosphate (R01071, EC 2.4.2.17). Catalysed by ATP phosphoribosyltransferase: hisG (JYB88_07865).
2. 1-(5-Phospho-D-ribosyl)-ATP <=> Phosphoribosyl-AMP. Reaction R04035.
3. Phosphoribosyl-AMP <=> 5-(5-Phospho-D-ribosylaminoformimino)-1-(5-phosphoribosyl)-imidazole-4-carboxamide. Reaction R04037.
4. 5-(5-Phospho-D-ribosylaminoformimino)-1-(5-phosphoribosyl)-imidazole-4-carboxamide <=> N-(5'-Phospho-D-1'-ribulosylformimino)-5-amino-1-(5''-phospho-D-ribosyl)-4-imidazolecarboxamide (R04640, EC 5.3.1.16). Catalysed by phosphoribosylformimino-5-aminoimidazole carboxamide ribotide isomerase: hisA (JYB88_07840).
5. N-(5'-Phospho-D-1'-ribulosylformimino)-5-amino-1-(5''-phospho-D-ribosyl)-4-imidazolecarboxamide <=> D-erythro-1-(Imidazol-4-yl)glycerol 3-phosphate. N-(5'-Phospho-D-1'-ribulosylformimino)-5-amino-1-(5''-phospho-D-ribosyl)-4-imidazolecarboxamide + L-Glutamine <=> D-erythro-1-(Imidazol-4-yl)glycerol 3-phosphate + 1-(5'-Phosphoribosyl)-5-amino-4-imidazolecarboxamide + L-Glutamate (R04558, EC 4.3.2.10). Catalysed by imidazole glycerol-phosphate synthase subunit HisF: hisF (JYB88_07835); imidazole glycerol-phosphate synthase subunit HisH: hisH (JYB88_07845).
6. D-erythro-1-(Imidazol-4-yl)glycerol 3-phosphate <=> 3-(Imidazol-4-yl)-2-oxopropyl phosphate. D-erythro-1-(Imidazol-4-yl)glycerol 3-phosphate <=> 3-(Imidazol-4-yl)-2-oxopropyl phosphate + H2O (R03457, EC 4.2.1.19). Catalysed by imidazoleglycerol-phosphate dehydratase / histidinol-phosphatase: hisB (JYB88_07850).
7. 3-(Imidazol-4-yl)-2-oxopropyl phosphate <=> L-Histidinol phosphate. L-Histidinol phosphate + 2-Oxoglutarate <=> 3-(Imidazol-4-yl)-2-oxopropyl phosphate + L-Glutamate (R03243, EC 2.6.1.9). Catalysed by histidinol-phosphate aminotransferase: JYB88_07855.
8. L-Histidinol phosphate <=> L-Histidinol. L-Histidinol phosphate + H2O <=> L-Histidinol + Orthophosphate (R03013, EC 3.1.3.15). Catalysed by imidazoleglycerol-phosphate dehydratase / histidinol-phosphatase: hisB.
9. L-Histidinol <=> L-Histidinal. L-Histidinol + NAD+ <=> L-Histidinal + NADH + H+ (R03012, EC 1.1.1.23). Catalysed by histidinol dehydrogenase: hisD (JYB88_07860).
10. L-Histidinal <=> L-Histidine. L-Histidinal + H2O + NAD+ <=> L-Histidine + NADH + H+ (R01163, EC 1.1.1.23). Catalysed by histidinol dehydrogenase: hisD.

## Shikimate pathway, phosphoenolpyruvate + erythrose-4P => chorismate (module M00022, complete in this genome)
1. Phosphoenolpyruvate + D-Erythrose 4-phosphate <=> 2-Dehydro-3-deoxy-D-arabino-heptonate 7-phosphate. Phosphoenolpyruvate + D-Erythrose 4-phosphate + H2O <=> 2-Dehydro-3-deoxy-D-arabino-heptonate 7-phosphate + Orthophosphate (R01826, EC 2.5.1.54). Catalysed by 3-deoxy-7-phosphoheptulonate synthase: JYB88_04050, JYB88_10165, aroG (JYB88_14650).
2. 2-Dehydro-3-deoxy-D-arabino-heptonate 7-phosphate <=> 3-Dehydroquinate. 2-Dehydro-3-deoxy-D-arabino-heptonate 7-phosphate <=> 3-Dehydroquinate + Orthophosphate (R03083, EC 4.2.3.4). Catalysed by 3-dehydroquinate synthase: aroB (JYB88_17025).
3. 3-Dehydroquinate <=> 3-Dehydroshikimate. 3-Dehydroquinate <=> 3-Dehydroshikimate + H2O (R03084, EC 4.2.1.10). Catalysed by 3-dehydroquinate dehydratase II: aroQ (JYB88_16190).
4. 3-Dehydroshikimate <=> Shikimate. Shikimate + NADP+ <=> 3-Dehydroshikimate + NADPH + H+ (R02413, EC 1.1.1.25). Catalysed by shikimate dehydrogenase: aroE (JYB88_00180).
5. Shikimate <=> Shikimate 3-phosphate. ATP + Shikimate <=> ADP + Shikimate 3-phosphate (R02412, EC 2.7.1.71). Catalysed by shikimate kinase: aroK (JYB88_17030).
6. Shikimate 3-phosphate <=> 5-O-(1-Carboxyvinyl)-3-phosphoshikimate. Phosphoenolpyruvate + Shikimate 3-phosphate <=> Orthophosphate + 5-O-(1-Carboxyvinyl)-3-phosphoshikimate (R03460, EC 2.5.1.19). Catalysed by 3-phosphoshikimate 1-carboxyvinyltransferase: aroA (JYB88_09005).
7. 5-O-(1-Carboxyvinyl)-3-phosphoshikimate <=> Chorismate. 5-O-(1-Carboxyvinyl)-3-phosphoshikimate <=> Chorismate + Orthophosphate (R01714, EC 4.2.3.5). Catalysed by chorismate synthase: aroC (JYB88_11165).

## Riboflavin biosynthesis, plants and bacteria, GTP => riboflavin/FMN/FAD (module M00125, complete in this genome)
1. GTP <=> 2,5-Diamino-6-(5-phospho-D-ribosylamino)pyrimidin-4(3H)-one. GTP + 4 H2O <=> Formate + 2,5-Diamino-6-(5-phospho-D-ribosylamino)pyrimidin-4(3H)-one + 2 Orthophosphate (R00425, EC 3.5.4.25). Catalysed by GTP cyclohydrolase II: ribA (JYB88_06510); 3,4-dihydroxy 2-butanone 4-phosphate synthase / GTP cyclohydrolase II: ribB (JYB88_04645).
2. 2,5-Diamino-6-(5-phospho-D-ribosylamino)pyrimidin-4(3H)-one <=> 5-Amino-6-(5'-phosphoribosylamino)uracil. 2,5-Diamino-6-(5-phospho-D-ribosylamino)pyrimidin-4(3H)-one + H2O <=> 5-Amino-6-(5'-phosphoribosylamino)uracil + Ammonia (R03459, EC 3.5.4.26). Catalysed by diaminohydroxyphosphoribosylaminopyrimidine deaminase / 5-amino-6-(5-phosphoribosylamino)uracil reductase: ribD (JYB88_04635).
3. 5-Amino-6-(5'-phosphoribosylamino)uracil <=> 5-Amino-6-(5'-phospho-D-ribitylamino)uracil. 5-Amino-6-(5'-phospho-D-ribitylamino)uracil + NADP+ <=> 5-Amino-6-(5'-phosphoribosylamino)uracil + NADPH + H+ (R03458, EC 1.1.1.193). Catalysed by diaminohydroxyphosphoribosylaminopyrimidine deaminase / 5-amino-6-(5-phosphoribosylamino)uracil reductase: ribD.
4. 5-Amino-6-(5'-phospho-D-ribitylamino)uracil <=> 5-Amino-6-(1-D-ribitylamino)uracil. Reaction R07280.
5. New starting compound: D-Ribulose 5-phosphate <=> L-3,4-Dihydroxybutan-2-one 4-phosphate. D-Ribulose 5-phosphate <=> L-3,4-Dihydroxybutan-2-one 4-phosphate + Formate (R07281, EC 4.1.99.12). Catalysed by 3,4-dihydroxy 2-butanone 4-phosphate synthase: ribB (JYB88_00635); 3,4-dihydroxy 2-butanone 4-phosphate synthase / GTP cyclohydrolase II: ribB.
6. 5-Amino-6-(1-D-ribitylamino)uracil + L-3,4-Dihydroxybutan-2-one 4-phosphate <=> 6,7-Dimethyl-8-(D-ribityl)lumazine. 5-Amino-6-(1-D-ribitylamino)uracil + L-3,4-Dihydroxybutan-2-one 4-phosphate <=> 6,7-Dimethyl-8-(D-ribityl)lumazine + 2 H2O + Orthophosphate (R04457, EC 2.5.1.78). Catalysed by 6,7-dimethyl-8-ribityllumazine synthase: ribE (JYB88_04650).
7. 6,7-Dimethyl-8-(D-ribityl)lumazine <=> Riboflavin. Reaction R00066.
8. Riboflavin <=> FMN. ATP + Riboflavin <=> ADP + FMN (R00549, EC 2.7.1.26). Catalysed by riboflavin kinase / FMN adenylyltransferase: ribF (JYB88_04190).
9. FMN <=> FAD. ATP + FMN <=> Diphosphate + FAD (R00161, EC 2.7.7.2). Catalysed by riboflavin kinase / FMN adenylyltransferase: ribF.

## Ubiquinone biosynthesis, prokaryotes, chorismate (+ polyprenyl-PP) => ubiquinol (module M00117, complete in this genome)
1. Chorismate <=> 4-Hydroxybenzoate. 4-Hydroxybenzoate + Pyruvate <=> Chorismate (R01302, EC 4.1.3.40). Catalysed by chorismate lyase: JYB88_18115.
2. 4-Hydroxybenzoate + all-trans-Polyprenyl diphosphate <=> 4-Hydroxy-3-polyprenylbenzoate. all-trans-Polyprenyl diphosphate + 4-Hydroxybenzoate <=> 4-Hydroxy-3-polyprenylbenzoate + Diphosphate (R05000, EC 2.5.1.39). Catalysed by 4-hydroxybenzoate polyprenyltransferase: ubiA (JYB88_01920).
3. 4-Hydroxy-3-polyprenylbenzoate <=> 2-Polyprenylphenol. 2-Polyprenylphenol + CO2 <=> 4-Hydroxy-3-polyprenylbenzoate (R04985, EC 4.1.1.98). Catalysed by 4-hydroxy-3-polyprenylbenzoate decarboxylase: ubiD (JYB88_01950); flavin prenyltransferase: JYB88_14280.
4. 2-Polyprenylphenol <=> 2-Polyprenyl-6-hydroxyphenol. Reaction R08768.
5. 2-Polyprenyl-6-hydroxyphenol <=> 2-Polyprenyl-6-methoxyphenol. 2-Polyprenyl-6-hydroxyphenol + S-Adenosyl-L-methionine <=> 2-Polyprenyl-6-methoxyphenol + S-Adenosyl-L-homocysteine (R08769, EC 2.1.1.222). Catalysed by 2-polyprenyl-6-hydroxyphenyl methylase / 3-demethylubiquinone-9 3-methyltransferase: ubiG (JYB88_09025).
6. 2-Polyprenyl-6-methoxyphenol <=> 2-Methoxy-6-all-trans-polyprenyl-1,4-benzoquinol. 2-Polyprenyl-6-methoxyphenol + Oxygen <=> 2-Methoxy-6-all-trans-polyprenyl-1,4-benzoquinol + H2O (R12658, EC 1.14.13.-). Catalysed by 2-octaprenyl-6-methoxyphenol hydroxylase: ubiH (JYB88_03470).
7. 2-Methoxy-6-all-trans-polyprenyl-1,4-benzoquinol <=> 5-Methoxy-2-methyl-3-(all-trans-polyprenyl)benzene-1,4-diol. S-Adenosyl-L-methionine + 2-Methoxy-6-all-trans-polyprenyl-1,4-benzoquinol <=> S-Adenosyl-L-homocysteine + 5-Methoxy-2-methyl-3-(all-trans-polyprenyl)benzene-1,4-diol (R09737, EC 2.1.1.201). Catalysed by demethylmenaquinone methyltransferase / 2-methoxy-6-polyprenyl-1,4-benzoquinol methylase: ubiE (JYB88_16230).
8. 5-Methoxy-2-methyl-3-(all-trans-polyprenyl)benzene-1,4-diol <=> 3-Demethylubiquinol. Reaction R12067.
9. 3-Demethylubiquinol <=> Ubiquinol. S-Adenosyl-L-methionine + 3-Demethylubiquinol <=> S-Adenosyl-L-homocysteine + Ubiquinol (R12657, EC 2.1.1.64). Catalysed by 2-polyprenyl-6-hydroxyphenyl methylase / 3-demethylubiquinone-9 3-methyltransferase: ubiG.

## Menaquinone biosynthesis, chorismate (+ polyprenyl-PP) => menaquinol (module M00116, complete in this genome)
1. Chorismate <=> Isochorismate (R01717, EC 5.4.4.2). Catalysed by menaquinone-specific isochorismate synthase: JYB88_00595.
2. Isochorismate <=> 2-Succinyl-5-enolpyruvyl-6-hydroxy-3-cyclohexene-1-carboxylate. Reaction R08165.
3. 2-Succinyl-5-enolpyruvyl-6-hydroxy-3-cyclohexene-1-carboxylate <=> (1R,6R)-6-Hydroxy-2-succinylcyclohexa-2,4-diene-1-carboxylate. 2-Succinyl-5-enolpyruvyl-6-hydroxy-3-cyclohexene-1-carboxylate <=> (1R,6R)-6-Hydroxy-2-succinylcyclohexa-2,4-diene-1-carboxylate + Pyruvate (R08166, EC 4.2.99.20). Catalysed by 2-succinyl-6-hydroxy-2,4-cyclohexadiene-1-carboxylate synthase: menH (JYB88_17485).
4. (1R,6R)-6-Hydroxy-2-succinylcyclohexa-2,4-diene-1-carboxylate <=> 2-Succinylbenzoate. 2-Succinylbenzoate + H2O <=> (1R,6R)-6-Hydroxy-2-succinylcyclohexa-2,4-diene-1-carboxylate (R04031, EC 4.2.1.113). Catalysed by o-succinylbenzoate synthase: menC (JYB88_17490).
5. 2-Succinylbenzoate <=> 2-Succinylbenzoyl-CoA. ATP + 2-Succinylbenzoate + CoA <=> AMP + Diphosphate + 2-Succinylbenzoyl-CoA (R04030, EC 6.2.1.26). Catalysed by o-succinylbenzoate---CoA ligase: menE (JYB88_17495).
6. 2-Succinylbenzoyl-CoA <=> 1,4-Dihydroxy-2-naphthoyl-CoA. 2-Succinylbenzoyl-CoA <=> 1,4-Dihydroxy-2-naphthoyl-CoA + H2O (R07263, EC 4.1.3.36). Catalysed by naphthoate synthase: JYB88_18185.
7. 1,4-Dihydroxy-2-naphthoyl-CoA <=> 1,4-Dihydroxy-2-naphthoate. Reaction R07262.
8. 1,4-Dihydroxy-2-naphthoate + all-trans-Polyprenyl diphosphate <=> Demethylmenaquinol. Reaction R10757.
9. Demethylmenaquinol <=> Menaquinol. Demethylmenaquinol + S-Adenosyl-L-methionine <=> Menaquinol + S-Adenosyl-L-homocysteine (R09736, EC 2.1.1.163). Catalysed by demethylmenaquinone methyltransferase / 2-methoxy-6-polyprenyl-1,4-benzoquinol methylase: ubiE.

## Glyoxylate cycle (module M00012, complete in this genome)
1. Acetyl-CoA + Oxaloacetate <=> Citrate. Citrate + CoA <=> Acetyl-CoA + H2O + Oxaloacetate (R00351, EC 2.3.3.5). Catalysed by 2-methylcitrate synthase: prpC (JYB88_16735).
2. Citrate <=> cis-Aconitate. Citrate <=> cis-Aconitate + H2O (R01325, EC 4.2.1.3). Catalysed by aconitate hydratase 2 / 2-methylisocitrate dehydratase: acnB (JYB88_16330).
3. cis-Aconitate <=> Isocitrate. Isocitrate <=> cis-Aconitate + H2O (R01900, EC 4.2.1.3). Catalysed by aconitate hydratase 2 / 2-methylisocitrate dehydratase: acnB.
4. Isocitrate <=> Glyoxylate. Isocitrate <=> Succinate + Glyoxylate (R00479, EC 4.1.3.1). Catalysed by isocitrate/methylisocitrate lyase: aceA (JYB88_12300).
5. Acetyl-CoA + Glyoxylate => (S)-Malate. Reaction R00472 or R00473 then R10612.
6. (S)-Malate <=> Oxaloacetate. (S)-Malate + NAD+ <=> Oxaloacetate + NADH + H+ (R00342, EC 1.1.1.37). Catalysed by malate dehydrogenase: mdh (JYB88_14595).

## Leucine biosynthesis, 2-oxoisovalerate => 2-oxoisocaproate (module M00432, complete in this genome)
1. 3-Methyl-2-oxobutanoic acid + Acetyl-CoA <=> alpha-Isopropylmalate. alpha-Isopropylmalate + CoA <=> Acetyl-CoA + 3-Methyl-2-oxobutanoic acid + H2O (R01213, EC 2.3.3.13). Catalysed by 2-isopropylmalate synthase: leuA (JYB88_01545).
2. alpha-Isopropylmalate <=> (2R,3S)-3-Isopropylmalate. alpha-Isopropylmalate <=> 2-Isopropylmaleate + H2O (R03968, EC 4.2.1.33). Catalysed by 3-isopropylmalate/(R)-2-methylmalate dehydratase large subunit: leuC (JYB88_01555); 3-isopropylmalate/(R)-2-methylmalate dehydratase small subunit: leuD (JYB88_01560). Then: (2R,3S)-3-Isopropylmalate <=> 2-Isopropylmaleate + H2O (R04001, EC 4.2.1.33). Catalysed by 3-isopropylmalate/(R)-2-methylmalate dehydratase large subunit: leuC; 3-isopropylmalate/(R)-2-methylmalate dehydratase small subunit: leuD.
3. (2R,3S)-3-Isopropylmalate => 4-Methyl-2-oxopentanoate. (2R,3S)-3-Isopropylmalate + NAD+ <=> (2S)-2-Isopropyl-3-oxosuccinate + NADH + H+ (R04426, EC 1.1.1.85). Catalysed by 3-isopropylmalate dehydrogenase: leuB (JYB88_01550). Then: 4-Methyl-2-oxopentanoate + CO2 <=> (2S)-2-Isopropyl-3-oxosuccinate (R01652). Non-enzymatic.

## dTDP-L-Rha biosynthesis, Glc-1P => dTDP-L-Rha (module M00793, complete in this genome)
1. D-Glucose 1-phosphate <=> dTDP-glucose. dTTP + D-Glucose 1-phosphate <=> Diphosphate + dTDP-glucose (R02328, EC 2.7.7.24). Catalysed by glucose-1-phosphate thymidylyltransferase: rfbA (JYB88_11690).
2. dTDP-glucose <=> dTDP-4-oxo-6-deoxy-D-glucose. dTDP-glucose <=> dTDP-4-oxo-6-deoxy-D-glucose + H2O (R06513, EC 4.2.1.46). Catalysed by dTDP-glucose 4,6-dehydratase: rfbB (JYB88_11695).
3. dTDP-4-oxo-6-deoxy-D-glucose <=> dTDP-4-dehydro-beta-L-rhamnose (R06514, EC 5.1.3.13). Catalysed by dTDP-4-dehydrorhamnose 3,5-epimerase: rfbC (JYB88_11600), rfbC (JYB88_11680).
4. dTDP-4-dehydro-beta-L-rhamnose <=> dTDP-L-rhamnose. dTDP-L-rhamnose + NADP+ <=> dTDP-4-dehydro-beta-L-rhamnose + NADPH + H+ (R02777, EC 1.1.1.133). Catalysed by dTDP-4-dehydrorhamnose reductase: rfbD (JYB88_11605), rfbD (JYB88_11685).

## Phenylalanine biosynthesis, chorismate => phenylpyruvate => phenylalanine (module M00024, complete in this genome)
1. Chorismate <=> Prephenate (R01715, EC 5.4.99.5). Catalysed by chorismate mutase / prephenate dehydratase: JYB88_04065; chorismate mutase / prephenate dehydrogenase: tyrA (JYB88_04055).
2. Prephenate <=> Phenylpyruvate. Prephenate <=> Phenylpyruvate + H2O + CO2 (R01373, EC 4.2.1.51). Catalysed by chorismate mutase / prephenate dehydratase: JYB88_04065.
3. Phenylpyruvate <=> L-Phenylalanine. L-Phenylalanine + 2-Oxoglutarate <=> Phenylpyruvate + L-Glutamate (R00694, EC 2.6.1.1, 2.6.1.57, 2.6.1.9). Catalysed by aspartate aminotransferase: JYB88_09010; histidinol-phosphate aminotransferase: JYB88_07855; aromatic-amino-acid transaminase: JYB88_08640.

## C5 isoprenoid biosynthesis, non-mevalonate pathway (module M00096, partly present)
1. D-Glyceraldehyde 3-phosphate + Pyruvate <=> 1-Deoxy-D-xylulose 5-phosphate. Pyruvate + D-Glyceraldehyde 3-phosphate <=> 1-Deoxy-D-xylulose 5-phosphate + CO2 (R05636, EC 2.2.1.7). Catalysed by 1-deoxy-D-xylulose-5-phosphate synthase: dxs (JYB88_04960).
2. 1-Deoxy-D-xylulose 5-phosphate <=> 2-C-Methyl-D-erythritol 4-phosphate. 2-C-Methyl-D-erythritol 4-phosphate + NADP+ <=> 1-Deoxy-D-xylulose 5-phosphate + NADPH + H+ (R05688, EC 1.1.1.267). Catalysed by 1-deoxy-D-xylulose-5-phosphate reductoisomerase: ispC (JYB88_05395).
3. 2-C-Methyl-D-erythritol 4-phosphate <=> 4-(Cytidine 5'-diphospho)-2-C-methyl-D-erythritol. 2-C-Methyl-D-erythritol 4-phosphate + CTP <=> 4-(Cytidine 5'-diphospho)-2-C-methyl-D-erythritol + Diphosphate (R05633, EC 2.7.7.60). Catalysed by 2-C-methyl-D-erythritol 4-phosphate cytidylyltransferase: ispD (JYB88_12715).
4. 4-(Cytidine 5'-diphospho)-2-C-methyl-D-erythritol <=> 2-Phospho-4-(cytidine 5'-diphospho)-2-C-methyl-D-erythritol. 4-(Cytidine 5'-diphospho)-2-C-methyl-D-erythritol + ATP <=> 2-Phospho-4-(cytidine 5'-diphospho)-2-C-methyl-D-erythritol + ADP (R05634, EC 2.7.1.148). Catalysed by 4-diphosphocytidyl-2-C-methyl-D-erythritol kinase: ispE (JYB88_13105).
5. 2-Phospho-4-(cytidine 5'-diphospho)-2-C-methyl-D-erythritol <=> 2-C-Methyl-D-erythritol 2,4-cyclodiphosphate. 2-Phospho-4-(cytidine 5'-diphospho)-2-C-methyl-D-erythritol <=> 2-C-Methyl-D-erythritol 2,4-cyclodiphosphate + CMP (R05637, EC 4.6.1.12). Catalysed by 2-C-methyl-D-erythritol 2,4-cyclodiphosphate synthase: ispF (JYB88_12710).
6. 2-C-Methyl-D-erythritol 2,4-cyclodiphosphate <=> 1-Hydroxy-2-methyl-2-butenyl 4-diphosphate. 2-C-Methyl-D-erythritol 2,4-cyclodiphosphate + 2 Reduced ferredoxin <=> 1-Hydroxy-2-methyl-2-butenyl 4-diphosphate + H2O + 2 Oxidized ferredoxin (R08689, EC 1.17.7.1). Catalysed by (E)-4-hydroxy-3-methylbut-2-enyl-diphosphate synthase: ispG (JYB88_12215). Alternatively: 1-Hydroxy-2-methyl-2-butenyl 4-diphosphate + H2O + Oxidized flavodoxin <=> 2-C-Methyl-D-erythritol 2,4-cyclodiphosphate + Reduced flavodoxin (R10859, EC 1.17.7.3). Catalysed by (E)-4-hydroxy-3-methylbut-2-enyl-diphosphate synthase: ispG.
7. 1-Hydroxy-2-methyl-2-butenyl 4-diphosphate <=> Isopentenyl diphosphate. 1-Hydroxy-2-methyl-2-butenyl 4-diphosphate + 2 Reduced ferredoxin + 2 H+ <=> Isopentenyl diphosphate + 2 Oxidized ferredoxin + H2O (R05884, EC 1.17.7.4). Catalysed by 4-hydroxy-3-methylbut-2-en-1-yl diphosphate reductase: ispH (JYB88_04210).
8. Isopentenyl diphosphate <=> Dimethylallyl diphosphate. Reaction R01123.

## Tryptophan biosynthesis, chorismate => tryptophan (module M00023, partly present)
1. Chorismate <=> Anthranilate. Chorismate + Ammonia <=> Anthranilate + Pyruvate + H2O (R00985, EC 4.1.3.27). Catalysed by anthranilate synthase component I: JYB88_11015; anthranilate synthase component II: JYB88_11020. Alternatively: Chorismate + L-Glutamine <=> Anthranilate + Pyruvate + L-Glutamate (R00986, EC 4.1.3.27). Catalysed by anthranilate synthase component I: JYB88_11015; anthranilate synthase component II: JYB88_11020.
2. Anthranilate <=> N-(5-Phospho-D-ribosyl)anthranilate. N-(5-Phospho-D-ribosyl)anthranilate + Diphosphate <=> Anthranilate + 5-Phospho-alpha-D-ribose 1-diphosphate (R01073, EC 2.4.2.18). Catalysed by anthranilate phosphoribosyltransferase: trpD (JYB88_11025).
3. N-(5-Phospho-D-ribosyl)anthranilate <=> 1-(2-Carboxyphenylamino)-1-deoxy-D-ribulose 5-phosphate (R03509, EC 5.3.1.24). Catalysed by indole-3-glycerol phosphate synthase / phosphoribosylanthranilate isomerase: trpCF (JYB88_11030).
4. 1-(2-Carboxyphenylamino)-1-deoxy-D-ribulose 5-phosphate <=> Indoleglycerol phosphate. 1-(2-Carboxyphenylamino)-1-deoxy-D-ribulose 5-phosphate <=> Indoleglycerol phosphate + CO2 + H2O (R03508, EC 4.1.1.48). Catalysed by indole-3-glycerol phosphate synthase / phosphoribosylanthranilate isomerase: trpCF.
5. Indoleglycerol phosphate <=> L-Tryptophan. L-Serine + Indoleglycerol phosphate <=> L-Tryptophan + D-Glyceraldehyde 3-phosphate + H2O (R02722, EC 4.2.1.20). Catalysed by tryptophan synthase alpha chain: trpA (JYB88_11040).

## Lysine biosynthesis, DAP aminotransferase pathway, aspartate => lysine (module M00527, partly present)
1. L-Aspartate <=> 4-Phospho-L-aspartate. ATP + L-Aspartate <=> ADP + 4-Phospho-L-aspartate (R00480, EC 2.7.2.4). Catalysed by bifunctional aspartokinase / homoserine dehydrogenase 1: thrA (JYB88_04100).
2. 4-Phospho-L-aspartate <=> L-Aspartate 4-semialdehyde. Reaction R02291.
3. L-Aspartate 4-semialdehyde <=> (2S,4S)-4-Hydroxy-2,3,4,5-tetrahydrodipicolinate. Reaction R10147.
4. (2S,4S)-4-Hydroxy-2,3,4,5-tetrahydrodipicolinate <=> 2,3,4,5-Tetrahydrodipicolinate. 2,3,4,5-Tetrahydrodipicolinate + NAD+ + H2O <=> (2S,4S)-4-Hydroxy-2,3,4,5-tetrahydrodipicolinate + NADH + H+ (R04198, EC 1.17.1.8). Catalysed by 4-hydroxy-tetrahydrodipicolinate reductase: dapB (JYB88_12795). Alternatively: 2,3,4,5-Tetrahydrodipicolinate + NADP+ + H2O <=> (2S,4S)-4-Hydroxy-2,3,4,5-tetrahydrodipicolinate + NADPH + H+ (R04199, EC 1.17.1.8). Catalysed by 4-hydroxy-tetrahydrodipicolinate reductase: dapB.
5. 2,3,4,5-Tetrahydrodipicolinate <=> LL-2,6-Diaminoheptanedioate. Reaction R07613.
6. LL-2,6-Diaminoheptanedioate <=> meso-2,6-Diaminoheptanedioate (R02735, EC 5.1.1.7). Catalysed by diaminopimelate epimerase: dapF (JYB88_16460).
7. meso-2,6-Diaminoheptanedioate <=> L-Lysine. meso-2,6-Diaminoheptanedioate <=> L-Lysine + CO2 (R00451, EC 4.1.1.20). Catalysed by diaminopimelate decarboxylase: lysA (JYB88_16465).

## Threonine biosynthesis, aspartate => homoserine => threonine (module M00018, partly present)
1. L-Aspartate <=> 4-Phospho-L-aspartate. Reaction R00480 (thrA), as in step 1 of module M00527.
2. 4-Phospho-L-aspartate <=> L-Aspartate 4-semialdehyde. Reaction R02291.
3. L-Aspartate 4-semialdehyde <=> L-Homoserine. L-Homoserine + NAD+ <=> L-Aspartate 4-semialdehyde + NADH + H+ (R01773, EC 1.1.1.3). Catalysed by bifunctional aspartokinase / homoserine dehydrogenase 1: thrA. Alternatively: L-Homoserine + NADP+ <=> L-Aspartate 4-semialdehyde + NADPH + H+ (R01775, EC 1.1.1.3). Catalysed by bifunctional aspartokinase / homoserine dehydrogenase 1: thrA.
4. L-Homoserine <=> O-Phospho-L-homoserine. ATP + L-Homoserine <=> ADP + O-Phospho-L-homoserine (R01771, EC 2.7.1.39). Catalysed by homoserine kinase: thrB (JYB88_04105).
5. O-Phospho-L-homoserine <=> L-Threonine. O-Phospho-L-homoserine + H2O <=> L-Threonine + Orthophosphate (R01466, EC 4.2.3.1). Catalysed by threonine synthase: thrC (JYB88_04110).

## Ornithine-ammonia cycle (module M00978, partly present)
1. Ammonia <=> L-Glutamine. ATP + L-Glutamate + Ammonia <=> ADP + Orthophosphate + L-Glutamine (R00253, EC 6.3.1.2). Catalysed by glutamine synthetase: JYB88_03405, glnA (JYB88_17245).
2. L-Glutamine <=> Carbamoyl phosphate. 2 ATP + L-Glutamine + HCO3- + H2O <=> 2 ADP + Orthophosphate + L-Glutamate + Carbamoyl phosphate (R00575, EC 6.3.5.5). Catalysed by carbamoyl-phosphate synthase large subunit: carB (JYB88_12785); carbamoyl-phosphate synthase small subunit: carA (JYB88_12790).
3. Carbamoyl phosphate <=> L-Citrulline. Reaction R01398.
4. L-Citrulline <=> N-(L-Arginino)succinate. ATP + L-Citrulline + L-Aspartate <=> AMP + Diphosphate + N-(L-Arginino)succinate (R01954, EC 6.3.4.5). Catalysed by argininosuccinate synthase: JYB88_01260.
5. N-(L-Arginino)succinate <=> L-Arginine. N-(L-Arginino)succinate <=> Fumarate + L-Arginine (R01086, EC 4.3.2.1). Catalysed by argininosuccinate lyase: argH (JYB88_01265).
6. L-Arginine <=> CO2 + Ammonia. Reaction R13308.

## Trehalose biosynthesis, D-glucose-1P => trehalose (module M00565, partly present)
1. D-Glucose 1-phosphate <=> ADP-glucose. ATP + D-Glucose 1-phosphate <=> Diphosphate + ADP-glucose (R00948, EC 2.7.7.27). Catalysed by glucose-1-phosphate adenylyltransferase: glgC (JYB88_04920).
2. ADP-glucose <=> Amylose. Reaction R02421.
3. Amylose <=> Starch (R02110, EC 2.4.1.18). Catalysed by 1,4-alpha-glucan branching enzyme: glgB (JYB88_04905).
4. Starch <=> Maltodextrin. Starch + n H2O <=> (n+1) Maltodextrin (R11261, EC 3.2.1.68). Catalysed by isoamylase: glgX (JYB88_04910).
5. Maltodextrin <=> 1-alpha-D-[(1->4)-alpha-D-Glucosyl](n-1)-alpha-D-glucopyranoside. Reaction R01824.
6. 1-alpha-D-[(1->4)-alpha-D-Glucosyl](n-1)-alpha-D-glucopyranoside <=> alpha,alpha-Trehalose. Reaction R11256.

## C10-C20 isoprenoid biosynthesis, bacteria (module M00364, partly present)
1. Dimethylallyl diphosphate + Isopentenyl diphosphate <=> Geranyl diphosphate. Dimethylallyl diphosphate + Isopentenyl diphosphate <=> Diphosphate + Geranyl diphosphate (R01658, EC 2.5.1.1). Catalysed by farnesyl diphosphate synthase: ispA (JYB88_04965).
2. Geranyl diphosphate + Isopentenyl diphosphate <=> trans,trans-Farnesyl diphosphate. Geranyl diphosphate + Isopentenyl diphosphate <=> Diphosphate + trans,trans-Farnesyl diphosphate (R02003, EC 2.5.1.10). Catalysed by farnesyl diphosphate synthase: ispA.
3. trans,trans-Farnesyl diphosphate + Isopentenyl diphosphate <=> Geranylgeranyl diphosphate. Reaction R02061.

## Further reactions
* 3-Oxo-OPC8-CoA <=> OPC6-CoA. OPC6-CoA + Acetyl-CoA <=> CoA + 3-Oxo-OPC8-CoA (R07891, EC 2.3.1.16). Catalysed by acetyl-CoA acyltransferase: fadA (JYB88_00080), fadI (JYB88_11210).
* 3-Oxo-OPC6-CoA <=> OPC4-CoA. OPC4-CoA + Acetyl-CoA <=> CoA + 3-Oxo-OPC6-CoA (R07895, EC 2.3.1.16). Catalysed by acetyl-CoA acyltransferase: fadA, fadI.
* 3-Oxo-OPC4-CoA <=> (+)-7-Isojasmonic acid CoA. (+)-7-Isojasmonic acid CoA + Acetyl-CoA <=> CoA + 3-Oxo-OPC4-CoA (R07899, EC 2.3.1.16). Catalysed by acetyl-CoA acyltransferase: fadA, fadI.
* Acetyl-CoA <=> Acetoacetyl-CoA. 2 Acetyl-CoA <=> CoA + Acetoacetyl-CoA (R00238, EC 2.3.1.16, 2.3.1.9). Catalysed by acetyl-CoA C-acetyltransferase: JYB88_05705; acetyl-CoA acyltransferase: fadA, fadI.
* trans-Anhydromevalonate 5-phosphate <=> Isopentenyl phosphate. trans-Anhydromevalonate 5-phosphate <=> Isopentenyl phosphate + CO2 (R12895, EC 4.1.1.126). Catalysed by flavin prenyltransferase: JYB88_14280.
* 2-Phosphoglycolate <=> Glycolate. 2-Phosphoglycolate + H2O <=> Glycolate + Orthophosphate (R01334, EC 3.1.3.18). Catalysed by phosphoglycolate phosphatase: JYB88_07610.
* Hydroxypyruvate <=> D-Glycerate. D-Glycerate + NAD+ <=> Hydroxypyruvate + NADH + H+ (R01388, EC 1.1.1.29). Catalysed by glycerate dehydrogenase: JYB88_03280.
* Glycine <=> Ammonia. Glycine + Tetrahydrofolate + NAD+ <=> 5,10-Methylenetetrahydrofolate + Ammonia + CO2 + NADH + H+ (R01221, EC 1.4.1.27). Catalysed by glycine cleavage system P protein (glycine dehydrogenase): gcvP (JYB88_03490); dihydrolipoyl dehydrogenase: lpdA (JYB88_16355); glycine cleavage system T protein (aminomethyltransferase): gcvT (JYB88_03480); glycine cleavage system H protein: gcvH (JYB88_03485).
* D-Mannose 6-phosphate <=> D-Mannose 1-phosphate (R01818, EC 5.4.2.8). Catalysed by phosphomannomutase: JYB88_06065.
* Uroporphyrinogen III <=> Precorrin 2. 2 S-Adenosyl-L-methionine + Uroporphyrinogen III <=> 2 S-Adenosyl-L-homocysteine + Precorrin 2 (R03194, EC 2.1.1.107). Catalysed by uroporphyrin-III C-methyltransferase: cobA (JYB88_02980), cobA (JYB88_06975).
* Anthraniloyl-CoA <=> 2-Methylquinolin-4-ol. Anthraniloyl-CoA + 2 Malonyl-CoA <=> 2-Methylquinolin-4-ol + 3 CO2 + 3 CoA (R12049, EC 2.3.1.-). Catalysed by acyl carrier protein: JYB88_17090.
